Pantothenate and CoA biosynthesis in Neisseria meningitidis
Subsystem of 487.517 (emmamglass/PATHGENN), a genome-scale metabolic model of Neisseria meningitidis. It holds 13 reactions and 13 genes.
The model file names no subsystems; reactions are grouped by the subsystem or pathway that their identifiers have in BiGG, VMH, KEGG or MetaCyc, so a group may be only a fragment of its pathway.
Gene identifiers with a prefix, such as rub:GBA63_11955, appear to be sequence matches in KEGG and can belong to other species.

- 2 Pyruvate + H+ → ALCTT + CO2 in the cytosol. Acetolactate Synthase (EC 2.2.1.6), encoded by rub:GBA63_11955 or nme:NMB1576 or nmp:NMBB_1806.
- NADPH + H+ + ALCTT ⇌ 2,3-Dihydroxy-isovalerate + NADP in the cytosol. 2,3-Dihydroxy-3-Methylbutanoate:Nadp+ Oxidoreductase (Isomerizing) (EC 1.1.1.86), encoded by nmm:NMBM01240149_0607.
- 2,3-Dihydroxy-isovalerate → H2O + 3-Methyl-2-oxobutanoate in the cytosol. 2,3-Dihydroxy-3-methylbutanoate hydro-lyase (EC 4.2.1.9), encoded by nma:NMA1361.
- H2O + 3-Methyl-2-oxobutanoate + 5-10-Methylenetetrahydrofolate ⇌ 2-Dehydropantoate + Tetrahydrofolate in the cytosol. 3-CH3-2-OXOBUTANOATE-OH-CH3-XFER-RXN (EC 2.1.2.11), encoded by nmw:NMAA_0695.
- apo-ACP + CoA ⇌ Adenosine 3-5-bisphosphate + ACP in the cytosol. CoA:apo-[acyl-carrier-protein] pantetheinephosphotransferase (EC 2.7.8.-, 2.7.8.7), encoded by nma:NMA2033 or nci:NCTC10296_00707.
- Pantetheine + ATP ⇌ Phosphopantetheine + ADP + H+ in the cytosol. ATP:pantothenate 4'-phosphotransferase (EC 2.7.1.33, 2.7.1.34), encoded by nma:NMA0357.
- ATP + Phosphopantetheine → PPi + Dephospho-CoA in the cytosol. Pantetheine-Phosphate Adenylyltransferase (EC 2.7.7.3), encoded by nme:NMB2019.
- Dephospho-CoA + ATP → ADP + CoA + H+ in the cytosol. Dephospho-Coa Kinase (EC 2.7.1.24), encoded by asu:Asuc_0609 or nmw:NMAA_1658.
- N-Pantothenoylcysteine + ATP ⇌ ADP + H+ + (R)-4'-Phosphopantothenoyl-L-cysteine in the cytosol. ATP:pantothenate 4'-phosphotransferase (EC 2.7.1.33), encoded by nma:NMA0357.
- (R)-4'-Phosphopantothenoyl-L-cysteine + H+ → Phosphopantetheine + CO2 in the cytosol. N-[(R)-4'-Phosphopantothenoyl]-L-cysteine carboxy-lyase (EC 4.1.1.36), encoded by nma:NMA1916.
- H2O [cytosol] + ATP [cytosol] + PAN [extracellular] → ADP [cytosol] + Phosphate [cytosol] + H+ [cytosol] + PAN [cytosol]. ATP:pantothenate 4-phosphotransferase, no gene assigned.
- ATP + PAN ⇌ ADP + H+ + 4-phosphopantothenate in the cytosol. ATP:pantothenate 4'-phosphotransferase (EC 2.7.1.33), encoded by nma:NMA0357.
- 4-phosphopantothenate + CTP + L-Cysteine → PPi + CMP + 2 H+ + (R)-4'-Phosphopantothenoyl-L-cysteine in the cytosol. (R)-4'-Phosphopantothenate:L-Cysteine Ligase (EC 6.3.2.5), encoded by nma:NMA1916.

Genes: asu:Asuc_0609, nmw:NMAA_1658, nmw:NMAA_0695, rub:GBA63_11955, nme:NMB1576, nmp:NMBB_1806, nma:NMA2033, nci:NCTC10296_00707, nmm:NMBM01240149_0607, nma:NMA1916, nma:NMA0357, nme:NMB2019, nma:NMA1361